One subsystem of iDK1463 (sys-bio/antimony), a genome-scale metabolic model of an organism or community that the file does not name: 4 reactions and 4 genes.
The model file names no subsystems; reactions are grouped by the subsystem or pathway that their identifiers have in BiGG, VMH, KEGG or MetaCyc, so a group may be only a fragment of its pathway.

- 2 Reduced glutathione + Hydrogen peroxide -> Oxidized glutathione + 2 H2O in the cytosol. Glutathione peridoxase (EC 1.11.1.9), encoded by btuE [ECOLIN_RS09555].
- 2 Reduced glutathione + Hydrogen peroxide -> Oxidized glutathione + 2 H2O in the cytosol. Glutathione peridoxase (EC 1.11.1.9), encoded by btuE [ECOLIN_RS09555].
- 2 Reduced glutathione + Hydrogen peroxide -> Oxidized glutathione + 2 H2O in the cytosol. Glutathione peridoxase (EC 1.11.1.9), encoded by btuE [ECOLIN_RS09555].
- 5-Oxoproline + ATP + 2 H2O -> ADP + L-Glutamate + H+ + Phosphate in the cytosol. 5-Oxoproline amidohydrolase (ATP-hydrolysing) (ir) (EC 3.5.2.9), encoded by ECOLIN_RS03805 and ECOLIN_RS03810 and ECOLIN_RS03815.

Genes: btuE, ECOLIN_RS03805, ECOLIN_RS03810, ECOLIN_RS03815

Subsystem: Glutathione metabolism